Murein Recycling in an organism or community that the file does not name
Subsystem of SRR9274708.asm1 (Gibbons-Lab/2021_microbiome_course_data), a genome-scale metabolic model of an organism or community that the file does not name. It holds 10 reactions and 9 genes.
The model file names no subsystems; reactions are grouped by the subsystem or pathway that their identifiers have in BiGG, VMH, KEGG or MetaCyc, so a group may be only a fragment of its pathway.

1. D-alanine-D-alanine dipeptidase, EC 3.4.13.22
   D-Alanyl-D-alanine + H2O → 2 D-Alanine  (cytosol)
   Genes: k141_33_141

2. Murein D,D-endopeptidase (murein3px4p) (periplasm)
   H2O + Two disacharide linked murein units, tripeptide crosslinked tetrapeptide (A2pm->D-ala) (middle of chain) → Two linked disacharide tetrapeptide and tripeptide murein units (uncrosslinked, middle of chain)  (periplasm)

3. Murein lytic transglycosylase (murein4p3p) (periplasm)
   Two linked disacharide tetrapeptide and tripeptide murein units (uncrosslinked, middle of chain) → N-Acetyl-D-glucosamine(anhydrous)N-Acetylmuramyl-tripeptide + N-Acetyl-D-glucosamine(anhydrous)N-Acetylmuramyl-tetrapeptide  (periplasm)
   Genes: k141_33_91

4. N-Acetyl-D-glucosamine(anhydrous)N-Acetylmuramyl-tripeptide amidase (periplasm)
   N-Acetyl-D-glucosamine(anhydrous)N-Acetylmuramyl-tripeptide + H2O → L-alanine-D-glutamate-meso-2,6-diaminoheptanedioate + N-Acetyl-D-glucosamine(anhydrous)N-Acetylmuramic acid  (periplasm)

5. Tripeptide (LalaDgluMdap) transport via ABC system (periplasm)
   L-alanine-D-glutamate-meso-2,6-diaminoheptanedioate [periplasm] + ATP [cytosol] + H2O [cytosol] → L-alanine-D-glutamate-meso-2,6-diaminoheptanedioate [cytosol] + ADP [cytosol] + H+ [cytosol] + Phosphate [cytosol]
   Genes: k141_4_60 or (k141_4_58 and k141_4_60 and k141_53_17) or (k141_4_60 and k141_53_17 and k141_58_15) or (k141_4_60 and k141_58_14 and k141_58_15) or (k141_53_17 and k141_58_15 and k141_58_18)

6. UDP-N-acetylmuramate:L-alanyl-gamma-D-glutamyl-meso-diaminopimelate ligase
   L-alanine-D-glutamate-meso-2,6-diaminoheptanedioate + ATP + UDP-N-acetylmuramate → ADP + H+ + Phosphate + UDP-N-acetylmuramoyl-L-alanyl-D-gamma-glutamyl-meso-2,6-diaminopimelate  (cytosol)
   Genes: k141_4_34

7. N-Acetyl-D-glucosamine(anhydrous)N-Acetylmuramyl-tetrapeptide amidase (periplasm)
   N-Acetyl-D-glucosamine(anhydrous)N-Acetylmuramyl-tetrapeptide + H2O → L-alanine-D-glutamate-meso-2,6-diaminoheptanedioate-D-alanine + N-Acetyl-D-glucosamine(anhydrous)N-Acetylmuramic acid  (periplasm)

8. Tetrapeptide (LalaDgluMdapDala) transport via ABC system (periplasm)
   L-alanine-D-glutamate-meso-2,6-diaminoheptanedioate-D-alanine [periplasm] + ATP [cytosol] + H2O [cytosol] → L-alanine-D-glutamate-meso-2,6-diaminoheptanedioate-D-alanine [cytosol] + ADP [cytosol] + H+ [cytosol] + Phosphate [cytosol]
   Genes: k141_4_60 or (k141_4_60 and k141_58_15) or (k141_4_58 and k141_4_60 and k141_58_14) or (k141_4_60 and k141_58_14 and k141_58_15) or (k141_58_14 and k141_58_15 and k141_58_18)

9. UDP-N-acetylmuramate:L-alanyl-gamma-D-glutamyl-meso-diaminopimelate-D-alanine ligase
   L-alanine-D-glutamate-meso-2,6-diaminoheptanedioate-D-alanine + ATP + UDP-N-acetylmuramate → ADP + H+ + Phosphate + UDP-N-acetylmuramoyl-L-alanyl-D-gamma-glutamyl-meso-2,6-diaminopimelate-D-alanine  (cytosol)
   Genes: k141_4_34

10. UDP-N-acetylmuramoyl-L-alanyl-D-gamma-glutamyl-meso-2,6-diaminopimelate-D-alanine L,D-carboxypeptidase
   H2O + UDP-N-acetylmuramoyl-L-alanyl-D-gamma-glutamyl-meso-2,6-diaminopimelate-D-alanine → D-Alanine + UDP-N-acetylmuramoyl-L-alanyl-D-gamma-glutamyl-meso-2,6-diaminopimelate  (cytosol)